One subsystem of Oscillatoria-nigro-viridis (paromita98/RECONSTRUCTION-OF-GENOME-SCALE-METABOLIC-MODEL), a genome-scale metabolic model of an organism or community that the file does not name: 3 reactions.

1. Sulfur:oxygen oxidoreductase, EC 1.13.11.18
   H2O + O2 + S → H+ + Sulfite  (cytosol)

2. S-sulfanylglutathione:oxygen oxidoreductase, EC 1.13.11.18
   H2O + O2 + S-Sulfanylglutathione → 2 H+ + GSH + Sulfite  (cytosol)
   KEGG R08678; MetaNetX MNXR112193

3. R08677, EC 1.13.11.18
   H+ + GSH + S ⇌ S-Sulfanylglutathione  (cytosol)

Subsystem: sulfur oxidation I (aerobic)